Histidine metabolism in an organism or community that the file does not name
Subsystem of Halomonas_M9 (EnuhBlaise/Halomonas-elongata-Genome-Scale-Model), a genome-scale metabolic model of an organism or community that the file does not name. It holds 14 reactions and 18 genes.
The model file names no subsystems; reactions are grouped by the subsystem or pathway that their identifiers have in BiGG, VMH, KEGG or MetaCyc, so a group may be only a fragment of its pathway.

1. Phosphoribosylpyrophosphate synthetase, EC 2.7.6.1
   ATP + Alpha-D-Ribose 5-phosphate <-> AMP + H+ + 5-Phospho-alpha-D-ribose 1-diphosphate  (cytosol)
   Genes: fig_6666666_879901_peg_3716

2. ATP phosphoribosyltransferase, EC 2.4.2.17
   ATP + 5-Phospho-alpha-D-ribose 1-diphosphate -> Diphosphate + 1-(5-Phosphoribosyl)-ATP  (cytosol)
   Genes: fig_6666666_879901_peg_3654

3. Phosphoribosyl-ATP pyrophosphatase, EC 3.6.1.31
   H2O + 1-(5-Phosphoribosyl)-ATP -> H+ + Diphosphate + 1-(5-Phosphoribosyl)-AMP  (cytosol)
   Genes: fig_6666666_879901_peg_1761

4. Phosphoribosyl-AMP cyclohydrolase, EC 3.5.4.19
   H2O + 1-(5-Phosphoribosyl)-AMP -> 1-(5-Phosphoribosyl)-5-[(5-phosphoribosylamino)methylideneamino]imidazole-4-carboxamide  (cytosol)
   Genes: fig_6666666_879901_peg_211

5. 1-(5-phosphoribosyl)-5-[(5-phosphoribosylamino)methylideneamino)imidazole-4-carboxamide isomerase, EC 5.3.1.16
   1-(5-Phosphoribosyl)-5-[(5-phosphoribosylamino)methylideneamino]imidazole-4-carboxamide <-> 5-[(5-phospho-1-deoxyribulos-1-ylamino)methylideneamino]-1-(5-phosphoribosyl)imidazole-4-carboxamide  (cytosol)
   Genes: fig_6666666_879901_peg_3345

6. Imidazole-glycerol-3-phosphate synthase, EC 4.1.3.-
   L-Glutamine + 5-[(5-phospho-1-deoxyribulos-1-ylamino)methylideneamino]-1-(5-phosphoribosyl)imidazole-4-carboxamide -> 5-Amino-1-(5-Phospho-D-ribosyl)imidazole-4-carboxamide + D-erythro-1-(Imidazol-4-yl)glycerol 3-phosphate + L-Glutamate + H+  (cytosol)
   Genes: fig_6666666_879901_peg_3344 and fig_6666666_879901_peg_3346

7. Imidazoleglycerol-phosphate dehydratase, EC 4.2.1.19
   D-erythro-1-(Imidazol-4-yl)glycerol 3-phosphate -> H2O + 3-(Imidazol-4-yl)-2-oxopropyl phosphate  (cytosol)
   Genes: fig_6666666_879901_peg_3347

8. Histidinol-phosphate transaminase, EC 2.6.1.9
   L-Glutamate + 3-(Imidazol-4-yl)-2-oxopropyl phosphate -> 2-Oxoglutarate + L-Histidinol phosphate  (cytosol)
   Genes: fig_6666666_879901_peg_1624 or fig_6666666_879901_peg_1942

9. Histidinol-phosphatase, EC 3.1.3.15
   H2O + L-Histidinol phosphate -> L-Histidinol + Phosphate  (cytosol)
   Genes: fig_6666666_879901_peg_2887 or fig_6666666_879901_peg_712

10. Histidinol dehydrogenase, EC 1.1.1.23
   H2O + L-Histidinol + 2 Nicotinamide adenine dinucleotide -> 3 H+ + L-Histidine + 2 Nicotinamide adenine dinucleotide - reduced  (cytosol)
   Genes: fig_6666666_879901_peg_3653

11. Histidase r, EC 4.3.1.3
   L-Histidine -> Ammonium + Urocanate  (cytosol)
   Genes: fig_6666666_879901_peg_1132 or fig_6666666_879901_peg_351

12. Urocanase, EC 4.2.1.49
   H2O + Urocanate -> 4-Imidazolone-5-propanoate  (cytosol)
   Genes: fig_6666666_879901_peg_350

13. Imidazolonepropionase, EC 3.5.2.7
   H2O + 4-Imidazolone-5-propanoate -> H+ + N-Formimidoyl-L-glutamate  (cytosol)
   Genes: fig_6666666_879901_peg_348

14. Formimidoylglutamase, EC 3.5.3.8
   H+ + H2O + N-Formimidoyl-L-glutamate -> L-Glutamate + Formamide  (cytosol)
   Genes: fig_6666666_879901_peg_349